# Cardiolipin Biosynthesis CL(i-14:0/i-16:0/i-18:0/i-19:0) (SMP0063184, PW064143)

Organism: Homo sapiens
Category: Disease

## Steps
1. NADH + Dihydroxyacetone phosphate + Hydrogen Ion => NAD + Glycerol 3-phosphate; catalysed by Glycerol-3-phosphate dehydrogenase [NAD(+)], cytoplasmic (GPD1)
2. Isotetradecanoyl-CoA + Glycerol 3-phosphate => Coenzyme A + LPA(i-14:0/0:0); catalysed by Glycerol-3-phosphate acyltransferase 1, mitochondrial (GPAM)
3. LPA(i-14:0/0:0) + Isohexadecanoyl-CoA => Coenzyme A + PA(i-14:0/i-16:0); catalysed by 1-acyl-sn-glycerol-3-phosphate acyltransferase epsilon (AGPAT5)
4. Cytidine triphosphate + PA(i-14:0/i-16:0) => CDP-DG(i-14:0/i-16:0) + Pyrophosphate; catalysed by Phosphatidate cytidylyltransferase 2 (CDS2); EC 2.7.7.41
5. CDP-DG(i-14:0/i-16:0) + Glycerol 3-phosphate => Cytidine monophosphate + PGP(i-14:0/i-16:0); catalysed by CDP-diacylglycerol--glycerol-3-phosphate 3-phosphatidyltransferase, mitochondrial (PGS1); EC 2.7.8.5
6. Water + PGP(i-14:0/i-16:0) => PG(i-14:0/i-16:0) + Phosphate; catalysed by Phosphatidylglycerophosphatase and protein-tyrosine phosphatase 1 (PTPMT1)
7. PG(i-14:0/i-16:0) + CDP-DG(i-18:0/i-19:0) => Cytidine monophosphate + CL(i-14:0/i-16:0/i-18:0/i-19:0); catalysed by Cardiolipin synthase (CRLS1)

## Linked pathways
Glycolysis via Dihydroxyacetone phosphate

## Proteins
Phosphatidate cytidylyltransferase 2 (CDS2, O95674); Cardiolipin synthase (CRLS1, Q9UJA2); CDP-diacylglycerol--glycerol-3-phosphate 3-phosphatidyltransferase, mitochondrial (PGS1, Q32NB8); Glycerol-3-phosphate acyltransferase 1, mitochondrial (GPAM, Q9HCL2); Glycerol-3-phosphate dehydrogenase [NAD(+)], cytoplasmic (GPD1, P21695); Phosphatidylglycerophosphatase and protein-tyrosine phosphatase 1 (PTPMT1, Q8WUK0); 1-acyl-sn-glycerol-3-phosphate acyltransferase epsilon (AGPAT5, Q9NUQ2)

## Metabolites
CDP-DG(i-14:0/i-16:0); CDP-DG(i-18:0/i-19:0); CL(i-14:0/i-16:0/i-18:0/i-19:0); Coenzyme A; Cytidine monophosphate; Cytidine triphosphate; Dihydroxyacetone phosphate; Glycerol 3-phosphate; Hydrogen Ion; Isohexadecanoyl-CoA; Isotetradecanoyl-CoA; LPA(i-14:0/0:0); NAD; NADH; PA(i-14:0/i-16:0); PG(i-14:0/i-16:0); PGP(i-14:0/i-16:0); Phosphate; Pyrophosphate; Water

## Description
Cardiolipin (CL) is an important component of the inner mitochondrial membrane where it constitutes about 20% of the total lipid composition. It is essential for the optimal function of numerous enzymes that are involved in mitochondrial energy metabolism. (Wikipedia) Cardiolipin biosynthesis occurs mainly in the mitochondria, but there also exists an alternative synthesis route for CDP-diacylglycerol that takes place in the endoplasmic reticulum. This second route may supplement this pathway. All membrane-localized enzymes are coloured dark green in the image. First, dihydroxyacetone phosphate (or glycerone phosphate) from glycolysis is used by the cytosolic enzyme glycerol-3-phosphate dehydrogenase [NAD(+)] to synthesize sn-glycerol 3-phosphate. Second, the mitochondrial outer membrane enzyme glycerol-3-phosphate acyltransferase esterifies an acyl-group to the sn-1 position of sn-glycerol 3-phosphate to form 1-acyl-sn-glycerol 3-phosphate (lysophosphatidic acid or LPA). Third, the enzyme 1-acyl-sn-glycerol-3-phosphate acyltransferase converts LPA into phosphatidic acid (PA or 1,2-diacyl-sn-glycerol 3-phosphate) by esterifying an acyl-group to the sn-2 position of the glycerol backbone. PA is then transferred to the inner mitochondrial membrane to continue cardiolipin synthesis. Fourth, magnesium-dependent phosphatidate cytidylyltransferase catalyzes the conversion of PA into CDP-diacylglycerol. Fifth, CDP-diacylglycerol--glycerol-3-phosphate 3-phosphatidyltransferase synthesizes phosphatidylglycerophosphate (PGP). Sixth, phosphatidylglycerophosphatase and protein-tyrosine phosphatase dephosphorylates PGP to form phosphatidylglycerol (PG). Last, cardiolipin synthase catalyzes the synthesis of cardiolipin by transferring a phosphatidyl group from a second CDP-diacylglycerol to PG. It requires a divalent metal cation cofactor. Newly synthesized cardiolipins undergo remodeling, a process carried out by the enzyme tafazzin. A mutated tafazzin gene disrupts this post-synthetic remodeling and causes Barth syndrome (BTHS), an X-linked human disease (PMID: 16973164). BTHS patients seem to lack acyl specificity and consequently, many potential cardiolipin species can exist (PMID: 16226238).

## References
PMID 16678169, PMID 21173190, PMID 22409430, PMID 18238778, PMID 16460752, PMID 24549054, PMID 7772607, PMID 14702039, PMID 17974005